One subsystem of 1003201.3 (emmamglass/PATHGENN), a genome-scale metabolic model of Rickettsia typhi str. TH1527: 13 reactions and 5 genes.
The model file names no subsystems; reactions are grouped by the subsystem or pathway that their identifiers have in BiGG, VMH, KEGG or MetaCyc, so a group may be only a fragment of its pathway.
Gene identifiers with a prefix, such as rty:RT0547, appear to be sequence matches in KEGG and can belong to other species.

reaction | equation | compartment | EC | gene rule | PMID
(2S,3S)-3-hydroxy-2-methylbutanoyl-CoA:NAD+ oxidoreductase | 2-methyl-3-hydroxy-butyryl-CoA + NAD ⇌ 2-Methylacetoacetyl-CoA + NADH + H+ | cytosol | 1.1.1.178, 1.1.1.35 | rty:RT0547 | -
(S)-3-Hydroxyisobutyryl-CoA hydro-lyase | Methacrylyl-CoA + H2O ⇌ (S)-3-Hydroxyisobutyryl-CoA | cytosol | 4.2.1.17 | rty:RT0547 | -
3-Hydroxy-2-methylpropanoate:NAD+ oxidoreductase | (2R)-3-hydroxy-2-methylpropanoate + NAD ⇌ (2S)-2-methyl-3-oxopropanoate + NADH + H+ | cytosol | 1.1.1.31, 1.1.1.35 | rty:RT0547 | -
Enoyl-Coa Hydratase, 3-Hydroxyisovaleryl-Coa Forming | Dimethylacryloyl-CoA + H2O ⇌ 3-Hydroxyisovaleryl-CoA | cytosol | 4.2.1.17 | rty:RT0547 | -
Unsaturated Acyl-Coa Hydratase | 2-methyl-3-hydroxy-butyryl-CoA ⇌ Tiglyl-CoA + H2O | cytosol | 4.2.1.17 | rty:RT0547 | -
Propionyl-Coa Carboxylase | Propionyl-CoA + H2CO3 + ATP → D-methylmalonyl-CoA + ADP + Phosphate + H+ | cytosol | 6.4.1.3 | rty:RT0609 or rtt:RTTH1527_02925 | -
Valine Transaminase | L-Valine + 2-Oxoglutarate ⇌ 3-Methyl-2-oxobutanoate + L-Glutamate | cytosol | 2.6.1.42, 2.6.1.6 | rty:RT0414 | -
Isoleucine Transaminase | L-Isoleucine + 2-Oxoglutarate ⇌ 3MOP + L-Glutamate | cytosol | 2.6.1.42 | rty:RT0414 | -
BRANCHED-CHAINAMINOTRANSFERLEU-RXN | L-Leucine + 2-Oxoglutarate ⇌ 4MOP + L-Glutamate | cytosol | 2.6.1.42, 2.6.1.6, 2.6.1.67 | rty:RT0414 | -
3-methyl-2-oxobutanoate dehydrogenase, 4-Methyl-2-oxopentanoate transforming | TPP + H+ + 4MOP ⇌ 3-Methyl-1-hydroxybutyl-TPP + CO2 | cytosol | 1.2.4.4 | sta:STHERM_c19760 | -
3-methyl-2-oxobutanoate dehydrogenase, 3-Methyl-2-oxopentanoate transforming | TPP + H+ + 3MOP ⇌ 2-Methyl-1-hydroxybutyl-TPP + CO2 | cytosol | 1.2.4.4 | sta:STHERM_c19760 | -
3-methyl-2-oxobutanoate dehydrogenase | TPP + H+ + 3-Methyl-2-oxobutanoate ⇌ CO2 + 2-Methyl-1-hydroxypropyl-TPP | cytosol | 1.2.4.4 | sta:STHERM_c19760 | -
3-methyl-2-oxobutanoate dehydrogenase, 2-Methyl-1-hydroxypropyl-ThPP transforming | 2-Methyl-1-hydroxypropyl-TPP + Lipoamide ⇌ TPP + S-(2-Methylpropionyl)-dihydrolipoamide | cytosol | 1.2.4.4 | sta:STHERM_c19760 | -

Subsystem: Valine, leucine and isoleucine degradation